Metabolic pathways - Dickeya fangzhongdai DSM 101947 (part 5 of 9)
KEGG pathway dfn01100
Organism: Dickeya fangzhongdai DSM 101947 (Prokaryotes > Bacteria > Enterobacteria > Dickeya)
Derived from the reference map by orthology, which does not show that the pathway is active here.

## Phosphatidylethanolamine (PE) biosynthesis, PA => PS => PE (module M00093, complete in this genome)
1) Phosphatidate <=> CDP-diacylglycerol. CTP + Phosphatidate <=> Diphosphate + CDP-diacylglycerol (R01799, EC 2.7.7.41). Catalysed by phosphatidate cytidylyltransferase: CVE23_05410.
2) CDP-diacylglycerol <=> Phosphatidylserine. CDP-diacylglycerol + L-Serine <=> CMP + Phosphatidylserine (R01800, EC 2.7.8.8). Catalysed by CDP-diacylglycerol---serine O-phosphatidyltransferase: pssA (CVE23_17535).
3) Phosphatidylserine <=> Phosphatidylethanolamine. Phosphatidylserine <=> Phosphatidylethanolamine + CO2 (R02055, EC 4.1.1.65). Catalysed by phosphatidylserine decarboxylase: CVE23_17170, psd (CVE23_19895).

## Arginine biosynthesis, ornithine => arginine (module M00844, complete in this genome)
1) Carbamoyl phosphate + L-Ornithine <=> L-Citrulline. Carbamoyl phosphate + L-Ornithine <=> Orthophosphate + L-Citrulline (R01398, EC 2.1.3.3). Catalysed by ornithine carbamoyltransferase: argF (CVE23_02095).
2) L-Citrulline + L-Aspartate <=> N-(L-Arginino)succinate. ATP + L-Citrulline + L-Aspartate <=> AMP + Diphosphate + N-(L-Arginino)succinate (R01954, EC 6.3.4.5). Catalysed by argininosuccinate synthase: CVE23_00440.
3) N-(L-Arginino)succinate <=> L-Arginine + Fumarate. N-(L-Arginino)succinate <=> Fumarate + L-Arginine (R01086, EC 4.3.2.1). Catalysed by argininosuccinate lyase: CVE23_00975.

## UDP-QuiNAc biosynthesis, UDP-GlcNAc => UDP-QuiNAc (module M01009, complete in this genome)
1) UDP-N-acetyl-alpha-D-glucosamine <=> UDP-2-acetamido-4-dehydro-2,6-dideoxyglucose. UDP-N-acetyl-alpha-D-glucosamine <=> UDP-2-acetamido-4-dehydro-2,6-dideoxyglucose + H2O (R10266, EC 4.2.1.135). Catalysed by UDP-N-acetylglucosamine 4,6-dehydratase: CVE23_03935.
2) UDP-2-acetamido-4-dehydro-2,6-dideoxyglucose <=> UDP-2-acetamido-2,6-dideoxy-alpha-D-glucose. UDP-2-acetamido-4-dehydro-2,6-dideoxyglucose + NADPH + H+ <=> UDP-2-acetamido-2,6-dideoxy-alpha-D-glucose + NADP+ (R12556, EC 1.1.1.426). Catalysed by UDP-N-acetyl-alpha-D-quinovosamine dehydrogenase: CVE23_03940. Alternatively: UDP-2-acetamido-4-dehydro-2,6-dideoxyglucose + NADH + H+ <=> UDP-2-acetamido-2,6-dideoxy-alpha-D-glucose + NAD+ (R12760, EC 1.1.1.426). Catalysed by UDP-N-acetyl-alpha-D-quinovosamine dehydrogenase: CVE23_03940.

## GDP-Man biosynthesis, Fru-6P => GDP-Man (module M01000, complete in this genome)
1) D-Fructose 6-phosphate <=> D-Mannose 6-phosphate. D-Mannose 6-phosphate <=> D-Fructose 6-phosphate (R00772, EC 5.3.1.8). Catalysed by mannose-6-phosphate isomerase: CVE23_11185.
2) D-Mannose 6-phosphate <=> D-Mannose 1-phosphate (R01818, EC 5.4.2.8). Catalysed by phosphomannomutase: CVE23_07210, CVE23_19515.
3) D-Mannose 1-phosphate <=> GDP-mannose. GTP + D-Mannose 1-phosphate <=> Diphosphate + GDP-mannose (R00885, EC 2.7.7.13). Catalysed by mannose-1-phosphate guanylyltransferase: CVE23_07205, CVE23_19510.

## Cysteine biosynthesis, serine => cysteine (module M00021, complete in this genome)
1) L-Serine <=> O-Acetyl-L-serine. L-Serine + Acetyl-CoA <=> O-Acetyl-L-serine + CoA (R00586, EC 2.3.1.30). Catalysed by serine O-acetyltransferase: CVE23_00915.
2) O-Acetyl-L-serine + Hydrogen sulfide <=> L-Cysteine. O-Acetyl-L-serine + Hydrogen sulfide <=> L-Cysteine + Acetate (R00897, EC 2.5.1.47). Catalysed by cysteine synthase: cysK (CVE23_04640), CVE23_06040.

## Polyamine biosynthesis, arginine => ornithine => putrescine (module M00134, complete in this genome)
1) L-Arginine <=> L-Ornithine. L-Arginine + H2O <=> L-Ornithine + Urea (R00551, EC 3.5.3.1). Catalysed by arginase: CVE23_13090.
2) L-Ornithine <=> Putrescine. L-Ornithine <=> Putrescine + CO2 (R00670, EC 4.1.1.17). Catalysed by ornithine decarboxylase: CVE23_05125.

## Cysteine biosynthesis, homocysteine + serine => cysteine (module M00338, complete in this genome)
1) L-Serine + L-Homocysteine <=> L-Cystathionine. L-Serine + L-Homocysteine <=> L-Cystathionine + H2O (R01290, EC 4.2.1.22). Catalysed by cystathionine beta-synthase: CVE23_12340.
2) L-Cystathionine <=> L-Cysteine. L-Cystathionine + H2O <=> L-Cysteine + Ammonia + 2-Oxobutanoate (R01001, EC 4.4.1.1). Catalysed by cystathionine gamma-lyase: CVE23_12345.

## Glutathione biosynthesis, glutamate => glutathione (module M00118, complete in this genome)
1) L-Glutamate <=> gamma-L-Glutamyl-L-cysteine. ATP + L-Glutamate + L-Cysteine <=> ADP + Orthophosphate + gamma-L-Glutamyl-L-cysteine (R00894, EC 6.3.2.2). Catalysed by glutamate---cysteine ligase: CVE23_17040.
2) gamma-L-Glutamyl-L-cysteine <=> Glutathione. ATP + gamma-L-Glutamyl-L-cysteine + Glycine <=> ADP + Orthophosphate + Glutathione (R00497, EC 6.3.2.3). Catalysed by glutathione synthase: CVE23_19415.

## Phosphate acetyltransferase-acetate kinase pathway, acetyl-CoA => acetate (module M00579, complete in this genome)
1) Acetyl-CoA <=> Acetyl phosphate. Acetyl-CoA + Orthophosphate <=> CoA + Acetyl phosphate (R00230, EC 2.3.1.8). Catalysed by phosphate acetyltransferase: CVE23_14810.
2) Acetyl phosphate <=> Acetate. ATP + Acetate <=> ADP + Acetyl phosphate (R00315, EC 2.7.2.1). Catalysed by acetate kinase: CVE23_14805.

## Glycogen degradation, glycogen => glucose-6P (module M00855, complete in this genome)
1) Starch <=> D-Glucose 1-phosphate. Starch + Orthophosphate <=> Amylose + D-Glucose 1-phosphate (R02111, EC 2.4.1.1). Catalysed by glycogen phosphorylase: CVE23_20640, CVE23_20695; 4-alpha-glucanotransferase: CVE23_20635; glycogen debranching enzyme: CVE23_20710.
2) D-Glucose 1-phosphate <=> D-Glucose 6-phosphate (R08639, EC 5.4.2.2). Catalysed by phosphoglucomutase: CVE23_06765.

## Proline degradation, proline => glutamate (module M00970, complete in this genome)
1) L-Proline <=> (S)-1-Pyrroline-5-carboxylate. L-Proline + Quinone <=> (S)-1-Pyrroline-5-carboxylate + Hydroquinone (R01253, EC 1.5.5.2). Catalysed by RHH-type transcriptional regulator, proline utilization regulon repressor / proline dehydrogenase / delta 1-pyrroline-5-carboxylate dehydrogenase: putA (CVE23_21065).
2) (S)-1-Pyrroline-5-carboxylate <=> L-Glutamate 5-semialdehyde. L-Glutamate 5-semialdehyde <=> (S)-1-Pyrroline-5-carboxylate + H2O (R03314). Non-enzymatic.
3) L-Glutamate 5-semialdehyde <=> L-Glutamate. L-Glutamate 5-semialdehyde + NADP+ + H2O <=> L-Glutamate + NADPH + H+ (R13148, EC 1.2.1.88). Catalysed by RHH-type transcriptional regulator, proline utilization regulon repressor / proline dehydrogenase / delta 1-pyrroline-5-carboxylate dehydrogenase: putA.

## GDP-L-Fuc biosynthesis, GDP-Man => GDP-L-Fuc (module M01016, complete in this genome)
1) GDP-mannose <=> GDP-4-dehydro-6-deoxy-D-mannose. GDP-mannose <=> GDP-4-dehydro-6-deoxy-D-mannose + H2O (R00888, EC 4.2.1.47). Catalysed by GDPmannose 4,6-dehydratase: gmd (CVE23_19520).
2) GDP-4-dehydro-6-deoxy-D-mannose <=> GDP-L-fucose. GDP-L-fucose + NADP+ <=> GDP-4-dehydro-6-deoxy-D-mannose + NADPH + H+ (R05692, EC 1.1.1.271). Catalysed by GDP-L-fucose synthase: CVE23_19535.

## UDP-ManNAcA biosynthesis, UDP-GlcNAc => UDP-ManNAcA (module M01014, complete in this genome)
1) UDP-N-acetyl-alpha-D-glucosamine <=> UDP-N-acetyl-D-mannosamine (R00420, EC 5.1.3.14). Catalysed by UDP-N-acetylglucosamine 2-epimerase (non-hydrolysing): CVE23_21010.
2) UDP-N-acetyl-D-mannosamine <=> UDP-N-acetyl-D-mannosaminouronate. UDP-N-acetyl-D-mannosamine + 2 NAD+ + H2O <=> UDP-N-acetyl-D-mannosaminouronate + 2 NADH + 2 H+ (R03317, EC 1.1.1.336). Catalysed by UDP-N-acetyl-D-mannosaminuronic acid dehydrogenase: CVE23_21005.

## Reductive citrate cycle (Arnon-Buchanan cycle) (module M00173, partly present)
1) Acetyl-CoA <=> Pyruvate. Reaction R01196 (nifJ), as in the alternative to steps 1-3 of module M00307. Alternatively: Reaction R10866 (nifJ), as in the alternative to steps 1-3 of module M00307.
2) Pyruvate <=> Phosphoenolpyruvate. ATP + Pyruvate + H2O <=> AMP + Phosphoenolpyruvate + Orthophosphate (R00199, EC 2.7.9.2). Catalysed by pyruvate, water dikinase: CVE23_13545.
3) Phosphoenolpyruvate <=> Oxaloacetate. Orthophosphate + Oxaloacetate <=> H2O + Phosphoenolpyruvate + CO2 (R00345, EC 4.1.1.31). Catalysed by phosphoenolpyruvate carboxylase: CVE23_00955.
4) Oxaloacetate <=> (S)-Malate. Reaction R00342 (CVE23_03500), as in step 10 of module M00009.
5) (S)-Malate <=> Fumarate. Reaction R01082 (CVE23_04690, fumC), as in step 9 of module M00009.
6) Fumarate <=> Succinate. Reaction R02164 (CVE23_06860, sdhB, CVE23_06850, sdhD, CVE23_19910, CVE23_19915, CVE23_19920, CVE23_19925), as in step 8 of module M00009. Alternatively: Succinate + NAD+ <=> Fumarate + NADH + H+ (R00402, EC 1.3.1.6). Catalysed by fumarate reductase (NADH): CVE23_03430.
7) Succinate <=> Succinyl-CoA. Reaction R00405 (CVE23_06885, CVE23_06880), as in step 7 of module M00009.
8) Succinyl-CoA <=> 2-Oxoglutarate. Reaction R01197. No gene is listed for this step.
9) 2-Oxoglutarate <=> Isocitrate. Reaction R00267 (CVE23_12050), as in step 3 of module M00009.
10) Isocitrate <=> cis-Aconitate. Reaction R01900 (acnB, acnA), as in step 2 of module M00009.
11) cis-Aconitate <=> Citrate. Reaction R01325 (acnB, acnA), as in step 2 of module M00009.
12) Citrate <=> (3S)-Citryl-CoA. Reaction R01322. No gene is listed for this step.
13) (3S)-Citryl-CoA <=> Oxaloacetate + Acetyl-CoA. Reaction R00354. No gene is listed for this step.

## Reductive pentose phosphate cycle (Calvin cycle) (module M00165, partly present)
1) CO2 + D-Ribulose 1,5-bisphosphate <=> 3-Phospho-D-glycerate. Reaction R00024. No gene is listed for this step.
2) 3-Phospho-D-glycerate <=> 3-Phospho-D-glyceroyl phosphate. Reaction R01512 (CVE23_19365), as in step 7 of module M00001.
3) 3-Phospho-D-glyceroyl phosphate <=> D-Glyceraldehyde 3-phosphate. Reaction R01061 (CVE23_10805), as in step 6 of module M00001.
4) D-Glyceraldehyde 3-phosphate <=> Glycerone phosphate. Reaction R01015 (CVE23_21325), as in step 5 of module M00001.
5) D-Glyceraldehyde 3-phosphate + Glycerone phosphate <=> D-Fructose 1,6-bisphosphate. Reaction R01068 (CVE23_19360), as in step 4 of module M00001.
6) D-Fructose 1,6-bisphosphate <=> D-Fructose 6-phosphate. Reaction R00762 (glpX, CVE23_19430), as in step 8 of module M00003.
7) D-Fructose 6-phosphate + D-Glyceraldehyde 3-phosphate <=> D-Erythrose 4-phosphate + D-Xylulose 5-phosphate. Reaction R01067 (tkt), as in step 8 of module M00004.
8) D-Erythrose 4-phosphate + Glycerone phosphate <=> Sedoheptulose 1,7-bisphosphate. Sedoheptulose 1,7-bisphosphate <=> Glycerone phosphate + D-Erythrose 4-phosphate (R01829, EC 4.1.2.13). Catalysed by fructose-bisphosphate aldolase, class II: CVE23_19360.
9) From the product of step 7: D-Erythrose 4-phosphate + D-Fructose 6-phosphate <=> Sedoheptulose 7-phosphate + D-Glyceraldehyde 3-phosphate. Reaction R08575 (tal), as in step 7 of module M00004.
10) From the product of step 8: Sedoheptulose 1,7-bisphosphate <=> Sedoheptulose 7-phosphate. Reaction R01845. No gene is listed for this step.
11) Sedoheptulose 7-phosphate + D-Glyceraldehyde 3-phosphate <=> D-Ribose 5-phosphate + D-Xylulose 5-phosphate. Reaction R01641 (tkt), as in step 6 of module M00004.
12) D-Ribose 5-phosphate <=> D-Ribulose 5-phosphate. Reaction R01056 (CVE23_19335, CVE23_10595), as in step 5 of module M00004.
13) From the product of step 11: D-Xylulose 5-phosphate <=> D-Ribulose 5-phosphate. Reaction R01529 (CVE23_20505), as in step 4 of module M00004.
14) D-Ribulose 5-phosphate <=> D-Ribulose 1,5-bisphosphate. ATP + D-Ribulose 5-phosphate <=> ADP + D-Ribulose 1,5-bisphosphate (R01523, EC 2.7.1.19). Catalysed by phosphoribulokinase: CVE23_20405.

## C5 isoprenoid biosynthesis, non-mevalonate pathway (module M00096, partly present)
1) D-Glyceraldehyde 3-phosphate + Pyruvate <=> 1-Deoxy-D-xylulose 5-phosphate. Pyruvate + D-Glyceraldehyde 3-phosphate <=> 1-Deoxy-D-xylulose 5-phosphate + CO2 (R05636, EC 2.2.1.7). Catalysed by 1-deoxy-D-xylulose-5-phosphate synthase: CVE23_05895.
2) 1-Deoxy-D-xylulose 5-phosphate <=> 2-C-Methyl-D-erythritol 4-phosphate. 2-C-Methyl-D-erythritol 4-phosphate + NADP+ <=> 1-Deoxy-D-xylulose 5-phosphate + NADPH + H+ (R05688, EC 1.1.1.267). Catalysed by 1-deoxy-D-xylulose-5-phosphate reductoisomerase: CVE23_05400.
3) 2-C-Methyl-D-erythritol 4-phosphate <=> 4-(Cytidine 5'-diphospho)-2-C-methyl-D-erythritol. 2-C-Methyl-D-erythritol 4-phosphate + CTP <=> 4-(Cytidine 5'-diphospho)-2-C-methyl-D-erythritol + Diphosphate (R05633, EC 2.7.7.60). Catalysed by 2-C-methyl-D-erythritol 4-phosphate cytidylyltransferase: CVE23_17650.
4) 4-(Cytidine 5'-diphospho)-2-C-methyl-D-erythritol <=> 2-Phospho-4-(cytidine 5'-diphospho)-2-C-methyl-D-erythritol. 4-(Cytidine 5'-diphospho)-2-C-methyl-D-erythritol + ATP <=> 2-Phospho-4-(cytidine 5'-diphospho)-2-C-methyl-D-erythritol + ADP (R05634, EC 2.7.1.148). Catalysed by 4-diphosphocytidyl-2-C-methyl-D-erythritol kinase: CVE23_11530.
5) 2-Phospho-4-(cytidine 5'-diphospho)-2-C-methyl-D-erythritol <=> 2-C-Methyl-D-erythritol 2,4-cyclodiphosphate. 2-Phospho-4-(cytidine 5'-diphospho)-2-C-methyl-D-erythritol <=> 2-C-Methyl-D-erythritol 2,4-cyclodiphosphate + CMP (R05637, EC 4.6.1.12). Catalysed by 2-C-methyl-D-erythritol 2,4-cyclodiphosphate synthase: CVE23_17645.
6) 2-C-Methyl-D-erythritol 2,4-cyclodiphosphate <=> 1-Hydroxy-2-methyl-2-butenyl 4-diphosphate. 2-C-Methyl-D-erythritol 2,4-cyclodiphosphate + 2 Reduced ferredoxin <=> 1-Hydroxy-2-methyl-2-butenyl 4-diphosphate + H2O + 2 Oxidized ferredoxin (R08689, EC 1.17.7.1). Catalysed by (E)-4-hydroxy-3-methylbut-2-enyl-diphosphate synthase: CVE23_16305. Alternatively: 1-Hydroxy-2-methyl-2-butenyl 4-diphosphate + H2O + Oxidized flavodoxin <=> 2-C-Methyl-D-erythritol 2,4-cyclodiphosphate + Reduced flavodoxin (R10859, EC 1.17.7.3). Catalysed by (E)-4-hydroxy-3-methylbut-2-enyl-diphosphate synthase: CVE23_16305.
7) 1-Hydroxy-2-methyl-2-butenyl 4-diphosphate <=> Isopentenyl diphosphate. 1-Hydroxy-2-methyl-2-butenyl 4-diphosphate + 2 Reduced ferredoxin + 2 H+ <=> Isopentenyl diphosphate + 2 Oxidized ferredoxin + H2O (R05884, EC 1.17.7.4). Catalysed by 4-hydroxy-3-methylbut-2-en-1-yl diphosphate reductase: CVE23_19170.
8) Isopentenyl diphosphate <=> Dimethylallyl diphosphate. Reaction R01123. No gene is listed for this step.

## Methylcitrate cycle (module M00982, partly present)
1) Oxaloacetate + Propanoyl-CoA <=> 2-Methylcitrate. Reaction R00931. No gene is listed for this step.
2) 2-Methylcitrate <=> 2-Methyl-trans-aconitate. Reaction R11263. No gene is listed for this step.
3) 2-Methyl-trans-aconitate <=> (Z)-But-2-ene-1,2,3-tricarboxylate. Reaction R11264. No gene is listed for this step.
4) (Z)-But-2-ene-1,2,3-tricarboxylate <=> (2S,3R)-3-Hydroxybutane-1,2,3-tricarboxylate. (2S,3R)-3-Hydroxybutane-1,2,3-tricarboxylate <=> (Z)-But-2-ene-1,2,3-tricarboxylate + H2O (R04425, EC 4.2.1.99). Catalysed by aconitate hydratase 2 / 2-methylisocitrate dehydratase: acnB; aconitate hydratase A / 2-methylisocitrate dehydratase: acnA.
5) (2S,3R)-3-Hydroxybutane-1,2,3-tricarboxylate <=> Succinate. (2S,3R)-3-Hydroxybutane-1,2,3-tricarboxylate <=> Pyruvate + Succinate (R00409, EC 4.1.3.30). Catalysed by isocitrate/methylisocitrate lyase: CVE23_20020.
6) Succinate <=> Fumarate. Reaction R02164 (CVE23_06860, sdhB, CVE23_06850, sdhD, CVE23_19910, CVE23_19915, CVE23_19920, CVE23_19925), as in step 8 of module M00009.
7) Fumarate <=> (S)-Malate. Reaction R01082 (CVE23_04690, fumC), as in step 9 of module M00009.
8) (S)-Malate <=> Oxaloacetate. Reaction R00342 (CVE23_03500), as in step 10 of module M00009. Alternatively: Reaction R00361 (mqo), as in step 10 of module M00009.

## Purine degradation, xanthine => urea (module M00546, partly present)
1) Xanthine <=> Urate. Reaction R02103 or R02107. No gene is listed for this step.
2) Urate <=> 5-Hydroxyisourate. Urate + NADH + H+ + Oxygen <=> 5-Hydroxyisourate + NAD+ + H2O (R09514, EC 1.14.13.113). Catalysed by FAD-dependent urate hydroxylase: CVE23_02700.
3) 5-Hydroxyisourate <=> 5-Hydroxy-2-oxo-4-ureido-2,5-dihydro-1H-imidazole-5-carboxylate. 5-Hydroxyisourate + H2O <=> 5-Hydroxy-2-oxo-4-ureido-2,5-dihydro-1H-imidazole-5-carboxylate (R06601, EC 3.5.2.17). Catalysed by 5-hydroxyisourate hydrolase: uraH (CVE23_02675).
4) 5-Hydroxy-2-oxo-4-ureido-2,5-dihydro-1H-imidazole-5-carboxylate <=> (S)-Allantoin. 5-Hydroxy-2-oxo-4-ureido-2,5-dihydro-1H-imidazole-5-carboxylate <=> (S)-Allantoin + CO2 (R06604, EC 4.1.1.97). Catalysed by 2-oxo-4-hydroxy-4-carboxy-5-ureidoimidazoline decarboxylase: uraD (CVE23_02680).
5) (S)-Allantoin <=> Allantoate. (S)-Allantoin + H2O <=> Allantoate (R02425, EC 3.5.2.5). Catalysed by allantoinase: CVE23_17440.
6) Allantoate <=> Urea. Reaction R02422. No gene is listed for this step.

## Cysteine biosynthesis, methionine => cysteine (module M00609, partly present)
1) L-Methionine <=> S-Adenosyl-L-methionine. Reaction R00177 (metK), as in step 1 of module M00034.
2) S-Adenosyl-L-methionine <=> S-Adenosyl-L-homocysteine. Reaction R10404. No gene is listed for this step.
3) S-Adenosyl-L-homocysteine <=> S-Ribosyl-L-homocysteine. S-Adenosyl-L-homocysteine + H2O <=> S-Ribosyl-L-homocysteine + Adenine (R00194, EC 3.2.2.9). Catalysed by adenosylhomocysteine nucleosidase: CVE23_16720.
4) S-Ribosyl-L-homocysteine <=> L-Homocysteine. S-Ribosyl-L-homocysteine <=> (S)-4,5-Dihydroxypentane-2,3-dione + L-Homocysteine (R01291, EC 4.4.1.21). Catalysed by S-ribosylhomocysteine lyase: CVE23_17035.
5) L-Homocysteine <=> L-Cystathionine. Reaction R10305. No gene is listed for this step.
6) L-Cystathionine <=> L-Cysteine. Reaction R01001 (CVE23_12345), as in step 2 of module M00338.

## Adenine ribonucleotide degradation, AMP => Urate (module M00958, partly present)
1) AMP <=> IMP. Reaction R00181. No gene is listed for this step.
2) IMP <=> Inosine. IMP + H2O <=> Inosine + Orthophosphate (R01126, EC 3.1.3.5, 3.1.3.-). Catalysed by 5'-nucleotidase / UDP-sugar diphosphatase: ushA (CVE23_06190); GMP/IMP 5'-nucleotidase: CVE23_20570.
3) From the substrate of step 1: AMP <=> Adenosine. AMP + H2O <=> Adenosine + Orthophosphate (R00183, EC 3.1.3.5). Catalysed by 5'-nucleotidase / UDP-sugar diphosphatase: ushA.
4) Adenosine <=> Inosine. Adenosine + H2O <=> Inosine + Ammonia (R01560, EC 3.5.4.4). Catalysed by adenosine deaminase: CVE23_11175; purine-nucleoside/S-methyl-5'-thioadenosine phosphorylase / adenosine deaminase: CVE23_16960.
5) Inosine <=> Hypoxanthine. Inosine + Orthophosphate <=> Hypoxanthine + alpha-D-Ribose 1-phosphate (R01863, EC 2.4.2.1). Catalysed by purine-nucleoside phosphorylase: deoD (CVE23_03685); purine-nucleoside/S-methyl-5'-thioadenosine phosphorylase / adenosine deaminase: CVE23_16960; purine/pyrimidine-nucleoside phosphorylase: CVE23_05740.
6) Hypoxanthine <=> Xanthine. Reaction R01768 or R01769. No gene is listed for this step.
7) Xanthine <=> Urate. Reaction R02103 or R02107. No gene is listed for this step.

## GABA (gamma-Aminobutyrate) shunt (module M00027, partly present)
1) L-Glutamate <=> 4-Aminobutanoate. Reaction R00261. No gene is listed for this step.
2) 4-Aminobutanoate <=> Succinate semialdehyde. 4-Aminobutanoate + 2-Oxoglutarate <=> Succinate semialdehyde + L-Glutamate (R01648, EC 2.6.1.19). Catalysed by 4-aminobutyrate aminotransferase: CVE23_12420.
3) Succinate semialdehyde <=> Succinate. Succinate semialdehyde + NAD+ + H2O <=> Succinate + NADH + H+ (R00713, EC 1.2.1.16). Catalysed by succinate-semialdehyde dehydrogenase / glutarate-semialdehyde dehydrogenase: gabD (CVE23_12415), CVE23_15270. Alternatively: Succinate semialdehyde + NADP+ + H2O <=> Succinate + NADPH + H+ (R00714, EC 1.2.1.16, 1.2.1.79). Catalysed by succinate-semialdehyde dehydrogenase / glutarate-semialdehyde dehydrogenase: gabD, CVE23_15270.

## C1-unit interconversion, prokaryotes (module M00140, partly present)
1) Tetrahydrofolate <=> 5,10-Methylenetetrahydrofolate. 5,10-Methylenetetrahydrofolate + Glycine + H2O <=> Tetrahydrofolate + L-Serine (R00945, EC 2.1.2.1). Catalysed by glycine hydroxymethyltransferase: CVE23_16435.
2) 5,10-Methylenetetrahydrofolate <=> 5,10-Methenyltetrahydrofolate. 5,10-Methylenetetrahydrofolate + NADP+ <=> 5,10-Methenyltetrahydrofolate + NADPH (R01220, EC 1.5.1.5). Catalysed by methylenetetrahydrofolate dehydrogenase (NADP+) / methenyltetrahydrofolate cyclohydrolase: CVE23_15505.
3) 5,10-Methenyltetrahydrofolate <=> 10-Formyltetrahydrofolate. 5,10-Methenyltetrahydrofolate + H2O <=> 10-Formyltetrahydrofolate + H+ (R01655, EC 3.5.4.9). Catalysed by methylenetetrahydrofolate dehydrogenase (NADP+) / methenyltetrahydrofolate cyclohydrolase: CVE23_15505.
4) 10-Formyltetrahydrofolate <=> Tetrahydrofolate. Reaction R00943. No gene is listed for this step.

## Isoleucine biosynthesis, pyruvate => 2-oxobutanoate (module M00535, partly present)
1) Pyruvate <=> (R)-2-Methylmalate. Reaction R07399. No gene is listed for this step.
2) (R)-2-Methylmalate <=> 2-Methylmaleate. (R)-2-Methylmalate <=> 2-Methylmaleate + H2O (R03896, EC 4.2.1.35). Catalysed by 3-isopropylmalate/(R)-2-methylmalate dehydratase large subunit: leuC; 3-isopropylmalate/(R)-2-methylmalate dehydratase small subunit: leuD.
3) 2-Methylmaleate <=> D-erythro-3-Methylmalate. 2-Methylmaleate + H2O <=> D-erythro-3-Methylmalate (R03898, EC 4.2.1.35). Catalysed by 3-isopropylmalate/(R)-2-methylmalate dehydratase large subunit: leuC; 3-isopropylmalate/(R)-2-methylmalate dehydratase small subunit: leuD.
4) D-erythro-3-Methylmalate <=> 2-Oxobutanoate. 2-Oxobutanoate + CO2 + NADH + H+ <=> D-erythro-3-Methylmalate + NAD+ (R00994, EC 1.1.1.85). Catalysed by 3-isopropylmalate dehydrogenase: leuB.

## Guanine ribonucleotide degradation, GMP => Urate (module M00959, partly present)
1) GMP <=> Guanosine. GMP + H2O <=> Guanosine + Orthophosphate (R01227, EC 3.1.3.5, 3.1.3.-). Catalysed by 5'-nucleotidase / UDP-sugar diphosphatase: ushA; GMP/IMP 5'-nucleotidase: CVE23_20570.
2) Guanosine <=> Guanine. Guanosine + Orthophosphate <=> Guanine + alpha-D-Ribose 1-phosphate (R02147, EC 2.4.2.1). Catalysed by purine-nucleoside phosphorylase: deoD; purine-nucleoside/S-methyl-5'-thioadenosine phosphorylase / adenosine deaminase: CVE23_16960; purine/pyrimidine-nucleoside phosphorylase: CVE23_05740.
3) Guanine <=> Xanthine. Guanine + H2O <=> Xanthine + Ammonia (R01676, EC 3.5.4.3). Catalysed by guanine deaminase: guaD (CVE23_12800).
4) Xanthine <=> Urate. Reaction R02103 or R02107. No gene is listed for this step.

## C10-C20 isoprenoid biosynthesis, bacteria (module M00364, partly present)
1) Dimethylallyl diphosphate + Isopentenyl diphosphate <=> Geranyl diphosphate. Dimethylallyl diphosphate + Isopentenyl diphosphate <=> Diphosphate + Geranyl diphosphate (R01658, EC 2.5.1.1). Catalysed by farnesyl diphosphate synthase: CVE23_05900.
2) Geranyl diphosphate + Isopentenyl diphosphate <=> trans,trans-Farnesyl diphosphate. Geranyl diphosphate + Isopentenyl diphosphate <=> Diphosphate + trans,trans-Farnesyl diphosphate (R02003, EC 2.5.1.10). Catalysed by farnesyl diphosphate synthase: CVE23_05900.
3) trans,trans-Farnesyl diphosphate + Isopentenyl diphosphate <=> Geranylgeranyl diphosphate. Reaction R02061. No gene is listed for this step.

## Pectin degradation (module M00081, partly present)
1) Pectin <=> Pectate. Pectin + n H2O <=> n Methanol + Pectate (R02362, EC 3.1.1.11). Catalysed by pectinesterase: CVE23_09410, CVE23_16465.
2) Pectate <=> Digalacturonate. Pectate + H2O <=> Digalacturonate + Pectate (R02360, EC 3.2.1.15). Catalysed by polygalacturonase: CVE23_06210.
3) Digalacturonate <=> D-Galacturonate. Reaction R07413. No gene is listed for this step.

## GDP-DDmanHep biosynthesis, sedoheptulose-7P => GDP-DDmanHep (module M01028, partly present)
1) Sedoheptulose 7-phosphate <=> D-glycero-alpha-D-manno-Heptose 7-phosphate (R09769, EC 5.3.1.28). Catalysed by D-sedoheptulose 7-phosphate isomerase: gmhA.
2) D-glycero-alpha-D-manno-Heptose 7-phosphate <=> D-glycero-alpha-D-manno-Heptose 1,7-bisphosphate. Reaction R09770. No gene is listed for this step.
3) D-glycero-alpha-D-manno-Heptose 1,7-bisphosphate <=> D-glycero-alpha-D-manno-Heptose 1-phosphate. D-glycero-alpha-D-manno-Heptose 1,7-bisphosphate + H2O <=> D-glycero-alpha-D-manno-Heptose 1-phosphate + Orthophosphate (R09771, EC 3.1.3.83). Catalysed by D-glycero-D-manno-heptose 1,7-bisphosphate phosphatase: CVE23_17590.
4) D-glycero-alpha-D-manno-Heptose 1-phosphate <=> GDP-D-glycero-alpha-D-manno-heptose. Reaction R09772. No gene is listed for this step.

## Further reactions
* 3-Oxopropanoate <=> 3-Hydroxypropanoate. 3-Hydroxypropanoate + NADP+ <=> 3-Oxopropanoate + NADPH + H+ (R09289, EC 1.1.1.-). Catalysed by 3-hydroxy acid dehydrogenase / malonic semialdehyde reductase: CVE23_11230.
* 3-Hydroxypropionyl-CoA <=> Propenoyl-CoA. 3-Hydroxypropionyl-CoA <=> Propenoyl-CoA + H2O (R03045, EC 4.2.1.17). Catalysed by 3-hydroxyacyl-CoA dehydrogenase / enoyl-CoA hydratase / 3-hydroxybutyryl-CoA epimerase: CVE23_15005; 3-hydroxyacyl-CoA dehydrogenase / enoyl-CoA hydratase / 3-hydroxybutyryl-CoA epimerase / enoyl-CoA isomerase: CVE23_01060.
* Propenoyl-CoA <=> Propanoyl-CoA. Propanoyl-CoA + NADP+ <=> Propenoyl-CoA + NADPH + H+ (R00919, EC 1.3.1.-). Catalysed by acrylyl-CoA reductase (NADPH): CVE23_01465.
* 2-Hydroxymuconate <=> gamma-Oxalocrotonate (R03966, EC 5.3.2.6). Catalysed by 4-oxalocrotonate tautomerase: CVE23_12435, CVE23_21635.
* Acetaldehyde <=> Acetyl-CoA. Acetaldehyde + CoA + NAD+ <=> Acetyl-CoA + NADH + H+ (R00228, EC 1.2.1.10). Catalysed by aldehyde dehydrogenase: CVE23_17175; acetaldehyde dehydrogenase / alcohol dehydrogenase: CVE23_10905.
* 2-Hydroxy-5-methyl-cis,cis-muconate <=> 2-Oxo-5-methyl-cis-muconate (R05389, EC 5.3.2.6). Catalysed by 4-oxalocrotonate tautomerase: CVE23_12435, CVE23_21635.
* 3-Oxo-OPC8-CoA <=> OPC6-CoA. OPC6-CoA + Acetyl-CoA <=> CoA + 3-Oxo-OPC8-CoA (R07891, EC 2.3.1.16). Catalysed by acetyl-CoA acyltransferase: CVE23_01055, CVE23_15010.
* 3-Oxo-OPC6-CoA <=> OPC4-CoA. OPC4-CoA + Acetyl-CoA <=> CoA + 3-Oxo-OPC6-CoA (R07895, EC 2.3.1.16). Catalysed by acetyl-CoA acyltransferase: CVE23_01055, CVE23_15010.
* 3-Oxo-OPC4-CoA <=> (+)-7-Isojasmonic acid CoA. (+)-7-Isojasmonic acid CoA + Acetyl-CoA <=> CoA + 3-Oxo-OPC4-CoA (R07899, EC 2.3.1.16). Catalysed by acetyl-CoA acyltransferase: CVE23_01055, CVE23_15010.
* 2-Oxoglutarate + Acetyl-CoA <=> (R)-2-Hydroxybutane-1,2,4-tricarboxylate. Acetyl-CoA + H2O + 2-Oxoglutarate <=> (R)-2-Hydroxybutane-1,2,4-tricarboxylate + CoA (R00271, EC 2.3.3.14). Catalysed by homocitrate synthase NifV: nifV (CVE23_19690).
* 2-Oxoglutarate <=> L-Glutamate. L-Glutamate + NADP+ + H2O <=> 2-Oxoglutarate + Ammonia + NADPH + H+ (R00248, EC 1.4.1.13). Catalysed by glutamate synthase (NADPH) large chain: CVE23_01705; glutamate synthase (NADPH) small chain: CVE23_01700.
* trans-Anhydromevalonate 5-phosphate <=> Isopentenyl phosphate. trans-Anhydromevalonate 5-phosphate <=> Isopentenyl phosphate + CO2 (R12895, EC 4.1.1.126). Catalysed by flavin prenyltransferase: CVE23_14855.
* 5-Oxopentanoate <=> Glutarate. 5-Oxopentanoate + NAD+ + H2O <=> Glutarate + NADH + H+ (R02401, EC 1.2.1.20). Catalysed by succinate-semialdehyde dehydrogenase / glutarate-semialdehyde dehydrogenase: gabD, CVE23_15270.
* L-Lysine <=> D-Lysine (R00460, EC 5.1.1.10). Catalysed by amino-acid racemase: CVE23_06505.
* (R)-2-Hydroxyglutarate <=> 2-Oxoglutarate (R13036, EC 1.1.-.-). Catalysed by (R)-2-hydroxyglutarate dehydrogenase: CVE23_13530.
* Hydroxypyruvate <=> D-Glycerate. D-Glycerate + NAD+ <=> Hydroxypyruvate + NADH + H+ (R01388, EC 1.1.1.81). Catalysed by glyoxylate/hydroxypyruvate/2-ketogluconate reductase: CVE23_00240; glyoxylate/hydroxypyruvate reductase: CVE23_08540.
* D-Glycerate <=> 2-Phospho-D-glycerate. D-Glycerate + ATP <=> 2-Phospho-D-glycerate + ADP (R08572, EC 2.7.1.165). Catalysed by glycerate 2-kinase: CVE23_17770.
* 2-Phosphoglycolate <=> Glycolate. 2-Phosphoglycolate + H2O <=> Glycolate + Orthophosphate (R01334, EC 3.1.3.18). Catalysed by phosphoglycolate phosphatase: CVE23_00460, CVE23_05635, CVE23_20500.
* Hydroxypyruvate <=> D-Glycerate. D-Glycerate + NADP+ <=> Hydroxypyruvate + NADPH + H+ (R01392, EC 1.1.1.79, 1.1.1.81). Catalysed by glyoxylate/hydroxypyruvate/2-ketogluconate reductase: CVE23_00240; glyoxylate/hydroxypyruvate reductase: CVE23_08540.
* Uridine <=> alpha-D-Ribose 1-phosphate. Uridine + Orthophosphate <=> Uracil + alpha-D-Ribose 1-phosphate (R01876, EC 2.4.2.2, 2.4.2.3). Catalysed by uridine phosphorylase: CVE23_00945; purine/pyrimidine-nucleoside phosphorylase: CVE23_05740.
* D-Xylulose <=> D-Xylulose 5-phosphate. ATP + D-Xylulose <=> ADP + D-Xylulose 5-phosphate (R01639, EC 2.7.1.17). Catalysed by xylulokinase: xylB (CVE23_00395).
* Cob(II)yrinate a,c diamide <=> Adenosyl cobyrinate a,c diamide. 2 ATP + 2 Cob(II)yrinate a,c diamide + [Reduced NADPH---hemoprotein reductase] <=> 2 Triphosphate + 2 Adenosyl cobyrinate a,c diamide + [Oxidized NADPH---hemoprotein reductase] (R12184, EC 2.5.1.17). Catalysed by cob(I)alamin adenosyltransferase: cobO (CVE23_11050).
* 5-Carboxy-2-pentenoyl-CoA <=> (3S)-3-Hydroxyadipyl-CoA. 5-Carboxy-2-pentenoyl-CoA + H2O <=> (3S)-3-Hydroxyadipyl-CoA (R06942, EC 4.2.1.17). Catalysed by 3-hydroxyacyl-CoA dehydrogenase / enoyl-CoA hydratase / 3-hydroxybutyryl-CoA epimerase: CVE23_15005; 3-hydroxyacyl-CoA dehydrogenase / enoyl-CoA hydratase / 3-hydroxybutyryl-CoA epimerase / enoyl-CoA isomerase: CVE23_01060.
* (3S)-3-Hydroxyadipyl-CoA <=> 3-Oxoadipyl-CoA. (3S)-3-Hydroxyadipyl-CoA + NAD+ <=> 3-Oxoadipyl-CoA + NADH + H+ (R06941, EC 1.1.1.35). Catalysed by 3-hydroxyacyl-CoA dehydrogenase / enoyl-CoA hydratase / 3-hydroxybutyryl-CoA epimerase: CVE23_15005; 3-hydroxyacyl-CoA dehydrogenase / enoyl-CoA hydratase / 3-hydroxybutyryl-CoA epimerase / enoyl-CoA isomerase: CVE23_01060.
* 3-Oxoadipyl-CoA <=> Succinyl-CoA. Succinyl-CoA + Acetyl-CoA <=> CoA + 3-Oxoadipyl-CoA (R00829, EC 2.3.1.16). Catalysed by acetyl-CoA acyltransferase: CVE23_01055, CVE23_15010.
* Coproporphyrin III <=> Fe-coproporphyrin III. Fe-coproporphyrin III + 2 H+ <=> Coproporphyrin III + Fe2+ (R11329, EC 4.99.1.9). Catalysed by protoporphyrin/coproporphyrin ferrochelatase: CVE23_06180.
* L-Leucine <=> 4-Methyl-2-oxopentanoate. L-Leucine + 2-Oxoglutarate <=> 4-Methyl-2-oxopentanoate + L-Glutamate (R01090, EC 2.6.1.42). Catalysed by branched-chain amino acid aminotransferase: CVE23_12365, CVE23_21115.
* L-Galactose <=> L-Galactono-1,4-lactone. L-Galactose + NAD+ <=> L-Galactono-1,4-lactone + NADH + H+ (R07675, EC 1.1.1.122). Catalysed by D-threo-aldose 1-dehydrogenase: CVE23_05930.
* Oxaloacetate <=> L-Aspartate. L-Aspartate + 2-Oxoglutarate <=> Oxaloacetate + L-Glutamate (R00355, EC 2.6.1.1). Catalysed by aspartate aminotransferase: CVE23_08015; aspartate aminotransferase: CVE23_13655.
